Biotin metabolism in an organism or community that the file does not name
Subsystem of Arthrobacter_CORRECTED (javiersolerasanchez/TFG_MicrobialCommunity), a genome-scale metabolic model of an organism or community that the file does not name. It holds 5 reactions and 5 genes.
The model file names no subsystems; reactions are grouped by the subsystem or pathway that their identifiers have in BiGG, VMH, KEGG or MetaCyc, so a group may be only a fragment of its pathway.

reaction | equation | compartment | EC | gene rule | PMID
rxn00792_c0: Biotin:CoA ligase (AMP-forming) | PPi + Biotinyl-5-AMP <=> ATP + H+ + BIOT | cytosol_0 | 6.2.1.11, 6.3.4.10, 6.3.4.11 | kb|g.684.peg.985 | -
rxn02297_c0: 6-Carboxyhexanoyl-CoA:L-alanine C-carboxyhexanoyltransferase | L-Alanine + H+ + Pimeloyl-CoA => CoA + CO2 + 8-Amino-7-oxononanoate | cytosol_0 | 2.3.1.47 | kb|g.684.peg.819 | -
rxn02312_c0: S-Adenosyl-L-methionine:8-amino-7-oxononanoate aminotransferase | S-Adenosyl-L-methionine + 8-Amino-7-oxononanoate <=> 7-8-Diaminononanoate + S-Adenosyl-4-methylthio-2-oxobutanoate | cytosol_0 | 2.6.1.62 | kb|g.684.peg.4615 or kb|g.684.peg.730 | -
rxn02277_c0: 7,8-Diaminononanoate:carbon-dioxide cyclo-ligase | ATP + CO2 + 7-8-Diaminononanoate <=> ADP + Phosphate + 3 H+ + Dethiobiotin | cytosol_0 | 6.3.3.3 | kb|g.684.peg.634 | -
rxn06864: Reaction Added from: gene association: original name:Biotinyl-5-AMP:apo-[carboxylase] ligase (AMP-forming) added from:Arthrobacter_aurescens_TC1_SEED_model | Biotinyl-5-AMP [cytosol_0] + Apo-[carboxylase] [cytosol] <=> AMP [cytosol_0] + Holo-[carboxylase] [cytosol_0] | several | 6.3.4.10, 6.3.4.11, 6.3.4.15 | - | -

Genes: kb|g.684.peg.634, kb|g.684.peg.985, kb|g.684.peg.819, kb|g.684.peg.4615, kb|g.684.peg.730